Phenylalanine metabolism in Saccharomyces cerevisiae S288C
Subsystem of Model Exported from COBRA Toolbox (hongzhonglu/yeast_GEM_multi_omics_analysis), a genome-scale metabolic model of Saccharomyces cerevisiae S288C. It holds 7 reactions and 10 genes.

- H+ + NADH + phenylacetaldehyde → 2-phenylethanol + NAD in the cytoplasm. aldehyde dehydrogenase (2-phenylethanol, NAD), encoded by ADH4 [YGL256W] or ADH3 [YMR083W].
- H+ + keto-phenylpyruvate → CO2 + phenylacetaldehyde in the cytoplasm. phenylpyruvate decarboxylase, encoded by ARO10 [YDR380W]. MetaNetX ID curated (PR #220)
- H+ + NADH + phenylacetaldehyde → 2-phenylethanol + NAD in the cytoplasm. aldehyde dehydrogenase (2-phenylethanol, NAD), encoded by ADH5 [YBR145W] or SFA1 [YDL168W] or ADH1 [YOL086C].
- H+ + NADPH + phenylacetaldehyde → 2-phenylethanol + NADP(+) in the cytoplasm. aldehyde dehydrogenase (2-phenylethanol, NADP), encoded by ADH7 [YCR105W] or ADH6 [YMR318C].
- acetyl-CoA + [protein]-L-lysine ⇌ CoA + H+ + [protein]-N(6)-acetyl-L-lysine in the cytoplasm. D-amino-acid N-acetyltransferase HPA3 (DNT) (EC 2.3.1.36) (EC 2.3.1.48) (Histone and other protein acetyltransferase 3), encoded by HPA3 [YEL066W]. added after new annotation (PR #142)
- H+ + phenylacetic acid → 4-hydroxyphenyl acetate in the cytoplasm. R06790, no gene assigned. metabolites observed in metabolomics data (PR #156) | MetaNetX ID curated (PR #220)
- acetyl-CoA + D-phenylalanine → CoA + N-acetyl-D-phenylalanine in the cytoplasm. D-phenylalanine N-acetyltransferase, encoded by HPA3 [YEL066W] or HPA2 [YPR193C]. New rxns from databases curation (PR #304)

Genes: ADH5, SFA1, ADH1, ADH4, ADH3, ADH7, ADH6, ARO10, HPA3, HPA2